KBase model GCF_001027285.1: Lysine degradation
Organism: Archangium gephyra
4 reactions and 15 genes.
The model file names no subsystems; reactions are grouped by the subsystem or pathway that their identifiers have in BiGG, VMH, KEGG or MetaCyc, so a group may be only a fragment of its pathway.

- 2-Oxo-6-aminocaproate -> H2O + H+ + delta1-Piperideine-2-carboxylate in the cytosol. 6-Amino-2-oxohexanoate cyclation, no gene assigned.
- L-Lysine <-> L-beta-Lysine in the cytosol. L-Lysine 2,3-aminomutase (EC 5.4.3.2), encoded by AA314_RS20810 and AA314_RS20805.
- L-beta-Lysine <-> (3S,5S)-3,5-Diaminocaproate in the cytosol. (3S)-3,6-Diaminohexanoate 5,6-aminomutase (EC 5.4.3.3), encoded by AA314_RS22315 or AA314_RS22305.
- NADH + H+ + Crotonyl-CoA -> NAD + Butyryl-CoA in the cytosol. Butanoyl-CoA:(acceptor) 2,3-oxidoreductase (EC 1.3.1.44, 1.3.8.1), encoded by (AA314_RS28540 and AA314_RS36730) or (AA314_RS39210 and AA314_RS32760 and AA314_RS26755 and AA314_RS39570 and AA314_RS32160 and AA314_RS41840 and AA314_RS26920 and AA314_RS26910 and AA314_RS49140).

Genes: AA314_RS20810, AA314_RS20805, AA314_RS28540, AA314_RS36730, AA314_RS39210, AA314_RS32760, AA314_RS26755, AA314_RS39570, AA314_RS32160, AA314_RS41840, AA314_RS26920, AA314_RS26910, AA314_RS49140, AA314_RS22315, AA314_RS22305